EMBL GEMs Cardiobacterium valvarum F0432: Lipopolysaccharide Biosynthesis / Recycling
Organism: Cardiobacterium valvarum F0432
19 reactions and 13 genes.
The model file names no subsystems; reactions are grouped by the subsystem or pathway that their identifiers have in BiGG, VMH, KEGG or MetaCyc, so a group may be only a fragment of its pathway.

reaction | equation | compartment | EC | gene rule | PMID
3-deoxy -D-manno-octulosonic -acid 8-phosphate synthase | D-Arabinose 5-phosphate + H2O + Phosphoenolpyruvate => 3-Deoxy-D-manno-octulosonate 8-phosphate + Phosphate | cytosol | 2.5.1.55 | WP_006986295.1 | -
3-deoxy-manno-octulosonate-8-phosphatase | H2O + 3-Deoxy-D-manno-octulosonate 8-phosphate => 3-Deoxy-D-manno-2-octulosonate + Phosphate | cytosol | 3.1.3.45 | - | -
3-deoxy-manno-octulosonate cytidylyltransferase | CTP + 3-Deoxy-D-manno-2-octulosonate => CMP-3-deoxy-D-manno-octulosonate + Diphosphate | cytosol | 2.7.7.38 | WP_006986584.1 | -
3-deoxy-D-manno-octulosonic acid transferase | CMP-3-deoxy-D-manno-octulosonate + 2,3,2'3'-Tetrakis(beta-hydroxymyristoyl)-D-glucosaminyl-1,6-beta-D-glucosamine 1,4'-bisphosphate => CMP + H+ + KDO-lipid IV(A) | cytosol | 2.4.99.12 | WP_040388922.1 | -
3-deoxy-D-manno-octulosonic acid transferase | CMP-3-deoxy-D-manno-octulosonate + KDO-lipid IV(A) => CMP + H+ + KDO(2)-lipid IV(A) | cytosol | 2.4.99.13 | WP_040388922.1 | -
Endotoxin Synthesis (lauroyl transferase) | Dodecanoyl-ACP (n-C12:0ACP) + KDO(2)-lipid IV(A) => Acyl carrier protein + KDO(2)-lipid IV(A) with laurate | cytosol | 2.3.1.241 | WP_083826163.1 | -
UDP-N-acetylglucosamine acyltransferase | (R)-3-Hydroxytetradecanoyl-[acyl-carrier protein] + UDP-N-acetyl-D-glucosamine <=> Acyl carrier protein + UDP-3-O-(3-hydroxytetradecanoyl)-N-acetylglucosamine | cytosol | 2.3.1.129 | WP_006986756.1 or (WP_006985227.1 and WP_006986756.1) | -
UDP-3-O-acetylglucosamine deacetylase | H2O + UDP-3-O-(3-hydroxytetradecanoyl)-N-acetylglucosamine => Acetate + UDP-3-O-(3-hydroxytetradecanoyl)-D-glucosamine | cytosol | 3.5.1.108 | WP_006986535.1 | -
UDP-3-O-(3-hydroxymyristoyl)glucosamine acyltransferase | (R)-3-Hydroxytetradecanoyl-[acyl-carrier protein] + UDP-3-O-(3-hydroxytetradecanoyl)-D-glucosamine => Acyl carrier protein + H+ + UDP-2,3-bis(3-hydroxytetradecanoyl)glucosamine | cytosol | 2.3.1.191 | WP_006986758.1 | -
Lipid A disaccaride synthase | 2,3-Bis(3-hydroxytetradecanoyl)-beta-D-glucosaminyl 1-phosphate + UDP-2,3-bis(3-hydroxytetradecanoyl)glucosamine => H+ + Lipid A Disaccharide + UDP | cytosol | 2.4.1.182 | WP_006984065.1 | -
Tetraacyldisaccharide 4'kinase | ATP + Lipid A Disaccharide => ADP + H+ + 2,3,2'3'-Tetrakis(beta-hydroxymyristoyl)-D-glucosaminyl-1,6-beta-D-glucosamine 1,4'-bisphosphate | cytosol | 2.7.1.130 | WP_040388860.1 | -
UDP-sugar hydrolase | H2O + UDP-2,3-bis(3-hydroxytetradecanoyl)glucosamine => 2 H+ + 2,3-Bis(3-hydroxytetradecanoyl)-beta-D-glucosaminyl 1-phosphate + UMP | cytosol | 3.6.1.54 | WP_006984230.1 | -
Endotoxin Synthesis (myristoyl transferase) | KDO(2)-lipid IV(A) with laurate + Myristoyl-ACP (n-C14:0ACP) => Acyl carrier protein + KDO(2)-lipid (A) | cytosol | 2.3.1.243 | - | -
Lipid A transport via ABC system (periplasm) | ATP [cytosol] + H2O [cytosol] + KDO(2)-lipid (A) [cytosol] => ADP [cytosol] + H+ [cytosol] + Phosphate [cytosol] + KDO(2)-lipid (A) [periplasm] | several | - | WP_006984527.1 or WP_006985148.1 | -
Lipid A transport via vector (periplasm to extracellular) | KDO(2)-lipid (A) [periplasm] => KDO(2)-lipid (A) [extracellular space] | several | - | - | -
Endotoxin Synthesis (palmitoleoyl ACP) | Cis-hexadec-9-enoyl-[acyl-carrier protein] (n-C16:1) + KDO(2)-lipid IV(A) => Acyl carrier protein + KDO(2)-lipid IV(A) with palmitoleoyl | cytosol | - | WP_083826163.1 | -
Endotoxin Synthesis (myristoyl transferase) | KDO(2)-lipid IV(A) with palmitoleoyl + Myristoyl-ACP (n-C14:0ACP) => Acyl carrier protein + Cold adapted KDO(2)-lipid (A) | cytosol | - | - | -
Lipid (cold) A transport via ABC system (periplasm) | ATP [cytosol] + H2O [cytosol] + Cold adapted KDO(2)-lipid (A) [cytosol] => ADP [cytosol] + H+ [cytosol] + Phosphate [cytosol] + Cold adapted KDO(2)-lipid (A) [periplasm] | several | - | WP_006984527.1 | -
Cold lipid A transport via vector (periplasm to extracellular) | Cold adapted KDO(2)-lipid (A) [periplasm] => Cold adapted KDO(2)-lipid (A) [extracellular space] | several | - | - | -

Genes: WP_083826163.1, WP_006986584.1, WP_006986295.1, WP_006984527.1, WP_006985148.1, WP_006984065.1, WP_040388922.1, WP_040388860.1, WP_006986758.1, WP_006986756.1, WP_006985227.1, WP_006986535.1, WP_006984230.1